A KEGG organism pathway
Organism: Brucella melitensis bv. 3 Ether (Prokaryotes > Bacteria > Alphaproteobacteria > Brucella)
Projected from a reference pathway through KEGG orthologs, so not all of it need apply to this organism.

## Interactions and regulation (reference wiring, genes placed by orthology)
  Key: -> activation, -| inhibition, => induced expression, =| repressed expression, --- binding, -+- dissociation, ..> indirect effect, -/- lost interaction, ... state change.
  DK62_1486 [ptsH] -> DK62_1487 [manXa] (phosphorylation)
  DK62_1487 [manXa] is linked to D-Mannose 6-phosphate (relation type not given)
  D-Mannose is linked to DK62_1487 [manXa] (relation type not given)
  Nitrogen is linked to ptsN (relation type not given)

## Genes
  DK62_1486: phosphocarrier, HPr family protein [K02784]
  DK62_1487: PTS system fructose IIA component family protein [K02793; EC 2.7.1.191]
  ptsP (DK62_1698): phosphoenolpyruvate-protein phosphotransferase [K08484; EC 2.7.3.9]
  ptsN (DK62_1250): PTS IIA-like nitrogen-regulatory protein PtsN [K02806; EC 2.7.1.-]

The pathway described above: Phosphotransferase system (PTS) - Brucella melitensis bv. 3 Ether
KEGG pathway bmee02060
Class: Environmental Information Processing > Membrane transport
